One subsystem of Pseudomonas_aeruginosa_M55212_SEED_model (liaochen1988/Source_code_for_Pseudomonas_Metabolomics_Paper), a genome-scale metabolic model of Pseudomonas aeruginosa: 9 reactions and 13 genes.
The model file names no subsystems; reactions are grouped by the subsystem or pathway that their identifiers have in BiGG, VMH, KEGG or MetaCyc, so a group may be only a fragment of its pathway.

- H2O + Serine phosphoethanolamine <=> L-Serine + H+ + Phosphoethanolamine in the cytosol_0. Serine-phosphoethanolamine ethanolaminephosphohydrolase (EC 3.1.4.13), encoded by fig|287.6624.peg.6269.
- CTP + Phosphoethanolamine <=> PPi + CDPethanolamine in the cytosol_0. CTP:ethanolamine-phosphate cytidylyltransferase (EC 2.7.7.14), encoded by fig|287.6624.peg.1060 or fig|287.6624.peg.6217.
- H2O + Glycerophosphocholine => H+ + Glycerol-3-phosphate + Choline in the cytosol_0. sn-Glycero-3-phosphocholine glycerophosphohydrolase (EC 3.1.4.2, 3.1.4.46), encoded by fig|287.6624.peg.6087 or fig|287.6624.peg.2183.
- NADP + Glycerol-3-phosphate <=> NADPH + H+ + Glycerone-phosphate in the cytosol_0. sn-Glycerol-3-phosphate:NADP+ 2-oxidoreductase (EC 1.1.1.94), encoded by fig|287.6624.peg.4368 or fig|287.6624.peg.4368.
- NAD + Glycerol-3-phosphate <=> NADH + H+ + Glycerone-phosphate in the cytosol_0. sn-Glycerol-3-phosphate:NAD+ 2-oxidoreductase (EC 1.1.1.8, 1.1.1.94), encoded by fig|287.6624.peg.4368 or fig|287.6624.peg.4368.
- FAD + H+ + Glycerol-3-phosphate <=> Glycerone-phosphate + FADH2 in the cytosol_0. sn-Glycerol-3-phosphate:(acceptor) 2-oxidoreductase (EC 1.1.5.3, 1.1.99.5), encoded by (fig|287.6624.peg.1527 or fig|287.6624.peg.2148) or fig|287.6624.peg.6294.
- Sterol + Lecithin <=> 2-Lysolecithin + Steryl ester in the cytosol_0. Phosphatidylcholine:sterol O-acyltransferase (EC 2.3.1.43), encoded by fig|287.6624.peg.540.
- H2O + Glycerophosphoethanolamine => H+ + Glycerol-3-phosphate + Aminoethanol in the cytosol_0. sn-Glycero-3-phosphoethanolamine glycerophosphohydrolase (EC 3.1.4.2, 3.1.4.46), encoded by fig|287.6624.peg.6087 or fig|287.6624.peg.2183.
- Aminoethanol => NH3 + Acetaldehyde in the cytosol_0. ethanolamine ammonia lyase acetaldehyde forming (EC 4.3.1.7), encoded by fig|287.6624.peg.1042 or fig|287.6624.peg.1041 or fig|287.6624.peg.2680.

Genes: fig|287.6624.peg.1042, fig|287.6624.peg.1041, fig|287.6624.peg.2680, fig|287.6624.peg.4368, fig|287.6624.peg.6269, fig|287.6624.peg.6087, fig|287.6624.peg.2183, fig|287.6624.peg.540, fig|287.6624.peg.1060, fig|287.6624.peg.6217, fig|287.6624.peg.1527, fig|287.6624.peg.2148, fig|287.6624.peg.6294

Subsystem: Glycerophospholipid metabolism